One subsystem of 1406431.0 (lanl/friendlyNets), a genome-scale metabolic model of Massilia sp. WF1: 4 reactions and 8 genes.
The model file names no subsystems; reactions are grouped by the subsystem or pathway that their identifiers have in BiGG, VMH, KEGG or MetaCyc, so a group may be only a fragment of its pathway.

1. rxn46365_c0, EC 6.3.2.29
   [L-4-(L-arginin-2-N-yl)aspartate]3 + ATP + L-Aspartate <=> cyanophycin primer-L-aspartate + ADP + Phosphate + H+  (cytosol)
   Genes: WP_047825042.1 or WP_047825043.1 or WP_047823789.1 or WP_047823787.1

2. rxn46344_c0, EC 6.3.2.30
   ATP + L-Arginine + cyanophycin primer-L-aspartate <=> ADP + Phosphate + [L-4-(L-arginin-2-N-yl)aspartic acid]n  (cytosol)
   Genes: WP_047825042.1 or WP_047825043.1 or WP_047823789.1 or WP_047823787.1

3. CphA (ambiguous), EC 6.3.2.29
   [L-4-(L-arginin-2-N-yl)aspartic acid]n + ATP + L-Aspartate <=> Cyanophycin-aspartate + ADP + Phosphate  (cytosol)
   Genes: WP_047825042.1 or WP_047825043.1 or WP_047823789.1 or WP_047823787.1

4. rxn42177_c0, EC 3.4.15.6
   H2O + [L-4-(L-arginin-2-N-yl)aspartic acid]n <=> (2S)-2-{[(3S)-3-azaniumyl-3-carboxylatopropanoyl]amino}-5-{[azaniumyl(imino)methyl]amino}pentanoate  (cytosol)
   Genes: WP_052233326.1 or WP_047821569.1 or WP_082439590.1 or WP_047821228.1

Genes: WP_047825042.1, WP_047825043.1, WP_047823789.1, WP_047823787.1, WP_052233326.1, WP_047821569.1, WP_082439590.1, WP_047821228.1

Subsystem: cyanophycin metabolism